One subsystem of 105841.48 (emmamglass/ProbioticsAndWomensHealth), a genome-scale metabolic model of Anaerostipes caccae: 10 reactions and 22 genes.
The model file names no subsystems; reactions are grouped by the subsystem or pathway that their identifiers have in BiGG, VMH, KEGG or MetaCyc, so a group may be only a fragment of its pathway.
Gene identifiers with a prefix, such as acac:EYQ97_07040, appear to be sequence matches in KEGG and can belong to other species.

1. (R)-S-Lactoylglutathione methylglyoxal-lyase (isomerizing), EC 4.4.1.5
   (R)-S-Lactoylglutathione <=> 2-Oxopropanal + GSH  (cytosol)
   Genes: acac:EYQ97_07040 or acac:EYQ97_12865 or bvi:Bcep1808_4755 or mmed:Mame_04769 or efc:EFAU004_01644

2. Glyoxalase Ii, EC 3.1.2.6
   H2O + (R)-S-Lactoylglutathione <=> D-Lactate + GSH + H+  (cytosol)
   Genes: acac:EYQ97_07890 or haxi:HAALTHF_35130n or ppk:U875_07355 or cohn:KCTCHS21_32970 or abai:IMCC26256_1128

3. D-Lactate Dehydrogenase, EC 1.1.1.28
   NAD + D-Lactate <=> NADH + Pyruvate + H+  (cytosol)
   Genes: ebm:SG0102_13240

4. Pyruvate Formate Lyase, EC 2.3.1.54
   CoA + Pyruvate <=> Formate + Acetyl-CoA  (cytosol)
   Genes: acac:EYQ97_01365 or cno:NT01CX_1220 or acac:EYQ97_09190 or acac:EYQ97_03345

5. Acetyl-CoA:propanoate CoA-transferase, EC 2.8.3.1
   Propionate + Acetyl-CoA <=> Acetate + Propionyl-CoA  (cytosol)
   Genes: acac:EYQ97_11675 or acac:EYQ97_02080

6. Ppdk, EC 2.7.9.1
   ATP + Phosphate + Pyruvate => PPi + AMP + Phosphoenolpyruvate + 2 H+  (cytosol)
   Genes: acac:EYQ97_12330

7. NTP:pyruvate O2-phosphotransferase, EC 2.7.1.40
   NTP + Pyruvate <=> NDP + Phosphoenolpyruvate + H+  (cytosol)
   Genes: acac:EYQ97_06255

8. 'malic' enzyme, EC 1.1.1.38, 1.1.1.39
   NAD + L-Malate <=> NADH + CO2 + Pyruvate  (cytosol)
   Genes: acac:EYQ97_14635

9. Lactate Racemase, EC 5.1.2.1
   L-Lactate <=> D-Lactate  (cytosol)
   Genes: acac:EYQ97_07915

10. Acylphosphatase, EC 3.6.1.7
   H2O + Acetylphosphate => Phosphate + Acetate + H+  (cytosol)
   Genes: acac:EYQ97_06295

Genes: acac:EYQ97_11675, acac:EYQ97_02080, acac:EYQ97_07040, acac:EYQ97_12865, bvi:Bcep1808_4755, mmed:Mame_04769, efc:EFAU004_01644, acac:EYQ97_01365, cno:NT01CX_1220, acac:EYQ97_09190, acac:EYQ97_03345, acac:EYQ97_07890, haxi:HAALTHF_35130n, ppk:U875_07355, cohn:KCTCHS21_32970, abai:IMCC26256_1128, acac:EYQ97_12330, acac:EYQ97_06295, ebm:SG0102_13240, acac:EYQ97_14635, acac:EYQ97_07915, acac:EYQ97_06255

Subsystem: Pyruvate metabolism